ModelinRefCondition_sqdg181_9_c (bgoli/cbmpy-dev): Reactions with no subsystem
Organism: an organism or community that the file does not name
47 reactions.

reaction | equation | compartment | EC | gene rule | PMID
BiomassLipid | 0.13211 Digalactosyl-diacylglycerol(n-C16) + 0.009757 Digalactosyl-diacylglycerol(n-C16_1) + 0.00226 Digalactosyl-diacylglycerol(n-C18_0) + 0.002953 Digalactosyl-diacylglycerol(n-C18_1) + 0.002953 Digalactosyl-diacylglycerol(n-C18_1) + 0.033727 Digalactosyl-diacylglycerol(n-C18_2) + 0.073361 Digalactosyl-diacylglycerol(n-C18_3) + 0.000963 Digalactosyl-diacylglycerol(n-C18_3) + 0.00398 Digalactosyl-diacylglycerol(n-C18_4) + 0.192938 1,2-Diacyl-3-beta-D-galactosyl-sn-glycerol (n-C16) + 0.01123 1,2-Diacyl-3-beta-D-galactosyl-sn-glycerol (n-C16_1) + 0.000497 1,2-Diacyl-3-beta-D-galactosyl-sn-glycerol (n-C18_0) + 0.004602 1,2-Diacyl-3-beta-D-galactosyl-sn-glycerol (n-C18_1) + 0.004602 1,2-Diacyl-3-beta-D-galactosyl-sn-glycerol (n-C18_1) + 0.061434 1,2-Diacyl-3-beta-D-galactosyl-sn-glycerol (n-C18_2) + 0.091587 1,2-Diacyl-3-beta-D-galactosyl-sn-glycerol (n-C18_3) + 0.00046 1,2-Diacyl-3-beta-D-galactosyl-sn-glycerol (n-C18_3) + 0.002761 1,2-Diacyl-3-beta-D-galactosyl-sn-glycerol (n-C18_4) + 0.05087 Phosphatidylglycerol (dihexadecanoyl, n-C16_0) + 0.000867 Phosphatidylglycerol (dihexadec-9-enoyl, n-C16_1) + 0.001744 Phosphatidylglycerol (dioctadecanoyl, n-C18_0) + 0.003246 Phosphatidylglycerol (dioctadec-9-enoyl, n-C18_1) + 0.003246 Phosphatidylglycerol (dioctadec-enoyl, n-C18_1) + 0.032967 Phosphatidylglycerol (dioctadec-9-12-dienoyl, n-C18_2) + 6e-06 Phosphatidylglycerol (dioctadec-6-9-12-trienoyl, n-C18_3) + 0.008236 Phosphatidylglycerol (dioctadec-9-12-15-trienoyl, n-C18_3) + 6e-06 Phosphatidylglycerol (dioctadec-6-9-12-15-tetraenoyl, n-C18_4) + 0.151958 Sulfoquinovosyldiacylglycerol (n-C16_0) + 0.017555 Sulfoquinovosyldiacylglycerol (n-C16_1) + 0.003336 Sulfoquinovosyldiacylglycerol (n-C18_0) + 0.01952 Sulfoquinovosyldiacylglycerol (n-C18_1) + 0.01952 Sulfoquinovosyldiacylglycerol (n-C18_1) + 0.051887 Sulfoquinovosyldiacylglycerol (n-C18_2) + 0.001606 Sulfoquinovosyldiacylglycerol (n-C18_3) + 0.002224 Sulfoquinovosyldiacylglycerol (n-C18_3) + 6e-06 Sulfoquinovosyldiacylglycerol (n-C18_4) → Biomass Lipid | cytosol | - | - | -
BiomassMixo | 4.60008 Biomass Protein [cytosol] + 0.100827 Biomass DNA [cytosol] + 0.530238 Biomass RNA [cytosol] + 0.025228 Biomass Peptidoglycan [periplasm] + 0.025228 Biomass LPS [cytosol] + 0.157195 Biomass Lipid [cytosol] + 0.0684302 Biomass Soluble Pool [cytosol] + 0.232742 Biomass Ion [cytosol] + 0.0109472 Biomass Pigment [cytosol] + 16.8801 ATP [cytosol] + 12.28 H2O [cytosol] → 16.8801 ADP [cytosol] + 16.8801 H+ [cytosol] + 16.8725 Phosphate [cytosol] | several | - | - | -
BiomassHetero | 4.60008 Biomass Protein [cytosol] + 0.100827 Biomass DNA [cytosol] + 0.530238 Biomass RNA [cytosol] + 0.025228 Biomass Peptidoglycan [periplasm] + 0.025228 Biomass LPS [cytosol] + 0.157195 Biomass Lipid [cytosol] + 0.0684302 Biomass Soluble Pool [cytosol] + 0.232742 Biomass Ion [cytosol] + 0.0109472 Biomass Pigment [cytosol] + 17.7001 ATP [cytosol] + 13.1 H2O [cytosol] → 17.7001 ADP [cytosol] + 17.7001 H+ [cytosol] + 17.6925 Phosphate [cytosol] | several | - | - | -
BiomassAuto | 4.60008 Biomass Protein [cytosol] + 0.100827 Biomass DNA [cytosol] + 0.530238 Biomass RNA [cytosol] + 0.025228 Biomass Peptidoglycan [periplasm] + 0.025228 Biomass LPS [cytosol] + 0.157195 Biomass Lipid [cytosol] + 0.0684302 Biomass Soluble Pool [cytosol] + 0.232742 Biomass Ion [cytosol] + 0.0109472 Biomass Pigment [cytosol] + 0.21031 Biomass Glycogen [cytosol] + 31.8401 ATP [cytosol] + 27.24 H2O [cytosol] → 31.8401 ADP [cytosol] + 31.8401 H+ [cytosol] + 31.8325 Phosphate [cytosol] | several | - | - | -
BiomassGlycogen | Glycogen → Biomass Glycogen | cytosol | - | - | -
DNAMT_syn: DNA (cytosine-5-)-methyltransferase | S-Adenosyl-L-methionine + DNA → H+ + S-Adenosyl-L-homocysteine + DNA 5-methylcytosine | cytosol | - | - | -
HPYRR2_syn: hydroxypyruvate reductase (NADH) | H+ + Nicotinamide adenine dinucleotide - reduced + Hydroxypyruvate → Nicotinamide adenine dinucleotide + (R)-Glycerate | cytosol | - | - | -
ALDD2xr: aldehyde dehydrogenase (acetaldehyde, NAD) | Nicotinamide adenine dinucleotide + H2O + Acetaldehyde ⇌ 2 H+ + Nicotinamide adenine dinucleotide - reduced + Acetate | cytosol | - | - | -
ORNTACr: ornithine transacetylase reversible | L-Glutamate + N2-Acetyl-L-ornithine ⇌ N-Acetyl-L-glutamate + Ornithine | cytosol | - | - | -
MNXR6118 | dTDPglucose ⇌ dTDPgalactose | cytosol | - | - | -
MNXR33817 | CTP + D-Glucose 1-phosphate + H+ → CDPglucose + Diphosphate | cytosol | - | - | -
KARA1i: acetohydroxy acid isomeroreductase | H+ + Nicotinamide adenine dinucleotide phosphate - reduced + (S)-2-Acetolactate → Nicotinamide adenine dinucleotide phosphate + (R)-2,3-Dihydroxy-3-methylbutanoate | cytosol | - | - | -
ACCOACr: acetyl-CoA carboxylase, reversible reaction | ATP + Acetyl-CoA + Bicarbonate ⇌ ADP + H+ + Malonyl-CoA + Phosphate | cytosol | - | - | -
BiomassSolubleP | 0.309673 Chlorophyll a + 0.0032588 5-Methyltetrahydrofolate + 0.000782257 Undecaprenyl diphosphate + 0.0985574 Spermidine + 0.0240303 Phylloquinone + 0.00143602 Succinyl-CoA + 0.00326318 5,10-Methylenetetrahydrofolate + 0.0032588 Reduced glutathione + 0.0032588 Heme O + 0.0032588 Heme A + 0.00326362 Protoheme + 0.00326318 Flavin adenine dinucleotide oxidized + 0.0032588 S-Adenosyl-L-methionine + 0.000652738 Nicotinamide adenine dinucleotide - reduced + 0.0261098 Nicotinamide adenine dinucleotide + 0.0048955 Nicotinamide adenine dinucleotide phosphate - reduced + 0.00163188 Nicotinamide adenine dinucleotide phosphate + 0.00407715 Acetyl-CoA + 0.000456918 Malonyl-CoA + 0.00244775 Coenzyme A + 0.00326362 Riboflavin + 0.0032588 Adenosylcobalamin + 0.486189 Putrescine + 0.0032588 10-Formyltetrahydrofolate + 0.00326362 5,6,7,8-Tetrahydrofolate + 0.0032588 chorismate → Biomass Soluble Pool | cytosol | - | - | -
BKTIO_syn: B-ketotiolase | 2 Acetyl-CoA → Acetoacetyl-CoA + Coenzyme A | cytosol | - | - | -
TMPKr: thiamine-phosphate kinase | ATP + Thiamin monophosphate ⇌ ADP + Thiamine diphosphate | cytosol | - | - | -
MNXR7081 | 5-Guanidino-2-oxopentanoate → 4-Guanidinobutanal + CO2 | cytosol | - | - | -
PRMICIi: 1-(5-phosphoribosyl)-5-[(5-phosphoribosylamino)methylideneamino)imidazole-4-carboxamide isomerase (irreversible) | 1-(5-Phosphoribosyl)-5-[(5-phosphoribosylamino)methylideneamino]imidazole-4-carboxamide → 5-[(5-phospho-1-deoxyribulos-1-ylamino)methylideneamino]-1-(5-phosphoribosyl)imidazole-4-carboxamide | cytosol | - | - | -
FTR: ferredoxin_thioredoxin reductase | 2 H+ + 2 Reduced ferredoxin + Oxidized thioredoxin → 2 Oxidized ferredoxin + Reduced thioredoxin | cytosol | 1.8.7.2 | - | -
23BDD | R-Acetoin + Nicotinamide adenine dinucleotide phosphate - reduced + H+ ⇌ Nicotinamide adenine dinucleotide phosphate + butane-2,3-diol | cytosol | - | - | -
KARA2i: ketol-acid reductoisomerase (2-Aceto-2-hydroxybutanoate) | H+ + Nicotinamide adenine dinucleotide phosphate - reduced + (S)-2-Aceto-2-hydroxybutanoate → Nicotinamide adenine dinucleotide phosphate + (R)-2,3-Dihydroxy-3-methylpentanoate | cytosol | - | - | -
MNXR15637 | 5,10-Methenyltetrahydrofolate + N1-(5-Phospho-D-ribosyl)glycinamide + H2O → 2 H+ + 5,6,7,8-Tetrahydrofolate + N2-Formyl-N1-(5-phospho-D-ribosyl)glycinamide | cytosol | - | - | -
MNXR33992 | H2O + L-Glutamate + H+ + 2,3,4,5-Tetrahydrodipicolinate → LL-2,6-Diaminoheptanedioate + 2-Oxoglutarate | cytosol | - | - | -
ACONT1 | Citrate ⇌ H2O + cis-Aconitate | cytosol | - | - | -
ACONT2 | cis-Aconitate + H2O ⇌ Isocitrate | cytosol | - | - | -
SHK3D: shikimate dehydrogenase | H+ + Nicotinamide adenine dinucleotide phosphate - reduced + 3-Dehydroshikimate → Nicotinamide adenine dinucleotide phosphate + Shikimate | cytosol | - | - | -
GLYCTO_syn: Glycolate oxidase (nadh) | Nicotinamide adenine dinucleotide + Glycolate → H+ + Nicotinamide adenine dinucleotide - reduced + Glyoxylate | cytosol | - | - | -
SPT_syn2: serine-glyoxilate aminotransferase(2) | L-Alanine + Glyoxylate ⇌ Pyruvate + Glycine | cytosol | - | - | -
BiomassProtein | 0.0849442 L-Alanine + 0.050423 L-Arginine + 0.0405602 L-Asparagine + 0.050323 L-Aspartate + 0.00996374 L-Cysteine + 0.0556556 L-Glutamine + 0.0605881 L-Glutamate + 0.0738726 Glycine + 0.018619 L-Histidine + 0.0628011 L-Isoleucine + 0.114131 L-Leucine + 0.0418688 L-Lysine + 0.0196255 L-Methionine + 0.040158 L-Phenylalanine + 0.0513274 L-Proline + 0.0580707 L-Serine + 0.0549512 L-Threonine + 0.0154991 L-Tryptophan + 0.0291865 L-Tyrosine + 0.0674315 L-Valine + 4.32 ATP + 4.32 H2O → 4.32 ADP + 4.32 Phosphate + 4.32 H+ + Biomass Protein | cytosol | - | - | -
ALAD_syn: L-alanine dehydrogenase | H+ + Nicotinamide adenine dinucleotide - reduced + Pyruvate + Ammonium → Nicotinamide adenine dinucleotide + H2O + L-Alanine | cytosol | - | - | -
ACOATA_syn: Acetyl-CoA ACP transacylase | acyl carrier protein + Acetyl-CoA ⇌ Coenzyme A + Acetyl-ACP | cytosol | - | - | -
PGI2: Glucose-6-phosphate isomerase (2) | D-Glucose 6-phosphate ⇌ D-Fructose 6-phosphate | cytosol | - | - | -
POR: protochlorophyllide oxidoreductase | H+ + Nicotinamide adenine dinucleotide phosphate - reduced + Protochlorophyllide → Nicotinamide adenine dinucleotide phosphate + Chlorophyllide a | cytosol | - | - | -
BiomassIon | 0.726986 potassium + 0.0488094 Ammonium + 0.0325395 magnesium + 0.0193863 Calcium + 0.0292857 Fe2+ + 0.0292857 Fe3+ + 0.0129242 Cu2+ + 0.0130144 Mn2+ + 0.0130157 Molybdate + 0.0130157 Co2+ + 0.0129242 Zinc + 0.0162712 Sulfate + 0.0162712 Phosphate + 0.0162712 Sodium → Biomass Ion | cytosol | - | - | -
DHORD: dihydoorotic acid dehydrogenase | O2 + (S)-Dihydroorotate ⇌ Hydrogen peroxide + Orotate | cytosol | - | - | -
THRPS: threonine-phosphate synthase | ATP + L-Threonine → ADP + H+ + L-Threonine O-3-phosphate | cytosol | - | - | -
PSCVTi: 3-phosphoshikimate 1-carboxyvinyltransferase, irreversible | Phosphoenolpyruvate + Shikimate 5-phosphate → Phosphate + 5-O-(1-Carboxyvinyl)-3-phosphoshikimate | cytosol | - | - | -
BiomassDNA | 0.260952 dATP + 0.23825 dCTP + 0.238944 dGTP + 0.261854 dTTP + 3.36 ATP + 3.36 H2O → 3.36 ADP + 3.36 Phosphate + 3.36 H+ + Diphosphate + Biomass DNA | cytosol | - | - | -
ARGD: L-Arginine deiminase | H2O + L-Arginine → Ammonium + L-Citrulline | cytosol | - | - | -
BiomassRNA | 2.66686 ATP + 0.259035 UTP + 0.234046 CTP + 0.250058 GTP + 2.41 H2O → 2.41 ADP + 2.41 Phosphate + 2.41 H+ + Diphosphate + Biomass RNA | cytosol | - | - | -
METACH: O-Acetyl-L-homoserine acetate-lyase (adding methanethiol) | Hydrogen sulfide + O Acetyl L homoserine → H+ + Acetate + L-Homocysteine | cytosol | - | - | -
BiomassLPS | Lipid A Disaccharide → Biomass LPS | cytosol | - | - | -
HIBD_syn: 3-hydroxyisobutyrate dehydrogenase | Nicotinamide adenine dinucleotide + 3-Hydroxy-2-methylpropanoate → H+ + Nicotinamide adenine dinucleotide - reduced + (S)-Methylmalonate semialdehyde | cytosol | - | - | -
BiomassPigment | 0.147453 gamma-Carotene + 0.31261 beta-Carotene + 0.265419 Zeaxanthin + 0.230031 Echinenone + 0.00132253 gamma-Tocopherol + 0.0240463 alpha-Tocopherol + 0.0204399 delta-Tocopherol + 0.00132253 beta-Tocopherol → Biomass Pigment | cytosol | - | - | -
ADK_syn: deoxyadenylate kinase | ATP + dAMP ⇌ ADP + dADP | cytosol | - | - | -
GAPDi: glyceraldehyde-3-phosphate dehydrogenase | Nicotinamide adenine dinucleotide + Phosphate + Glyceraldehyde 3-phosphate → H+ + Nicotinamide adenine dinucleotide - reduced + 3-Phospho-D-glyceroyl phosphate | cytosol | - | - | -
DBTSr: dethiobiotin synthase | ATP + CO2 + 7,8-Diaminononanoate ⇌ ADP + 3 H+ + Phosphate + Dethiobiotin | cytosol | - | - | -